Cardiolipin Biosynthesis CL(14:0/20:0/21:0/23:0) (SMP0201598)

Organism: Homo sapiens
Category: Metabolite Pathway / Metabolic

Summary
Cardiolipin (CL) is an important component of the inner mitochondrial membrane where it constitutes about 20% of the total lipid composition. It is essential for the optimal function of numerous enzymes that are involved in mitochondrial energy metabolism (Wikipedia). Cardiolipin biosynthesis occurs mainly in the mitochondria, but there also exists an alternative synthesis route for CDP-diacylglycerol that takes place in the endoplasmic reticulum. This second route may supplement this pathway. All membrane-localized enzymes are coloured dark green in the image. First, dihydroxyacetone phosphate (or glycerone phosphate) from glycolysis is used by the cytosolic enzyme glycerol-3-phosphate dehydrogenase [NAD(+)] to synthesize sn-glycerol 3-phosphate. Second, the mitochondrial outer membrane enzyme glycerol-3-phosphate acyltransferase esterifies an acyl-group to the sn-1 position of sn-glycerol 3-phosphate to form 1-acyl-sn-glycerol 3-phosphate (lysophosphatidic acid or LPA). Third, the enzyme 1-acyl-sn-glycerol-3-phosphate acyltransferase converts LPA into phosphatidic acid (PA or 1,2-diacyl-sn-glycerol 3-phosphate) by esterifying an acyl-group to the sn-2 position of the glycerol backbone. PA is then transferred to the inner mitochondrial membrane to continue cardiolipin synthesis. Fourth, magnesium-dependent phosphatidate cytidylyltransferase catalyzes the conversion of PA into CDP-diacylglycerol. Fifth, CDP-diacylglycerol--glycerol-3-phosphate 3-phosphatidyltransferase synthesizes phosphatidylglycerophosphate (PGP). Sixth, phosphatidylglycerophosphatase and protein-tyrosine phosphatase dephosphorylates PGP to form phosphatidylglycerol (PG). Last, cardiolipin synthase catalyzes the synthesis of cardiolipin by transferring a phosphatidyl group from a second CDP-diacylglycerol to PG. It requires a divalent metal cation cofactor.

References
PMID 16678169, PMID 21173190, PMID 22409430, PMID 16460752, PMID 24549054, PMID 7772607, PMID 14702039, PMID 17974005